# Metabolic pathways - Mesorhizobium jarvisii (part 8 of 10)
KEGG pathway mjr01100
Organism: Mesorhizobium jarvisii (Prokaryotes > Bacteria > Alphaproteobacteria > Mesorhizobium)
Genes are placed on KEGG's reference pathway by orthology. The organism may not use every step.

[Further reactions]
  Cob(I)yrinate a,c diamide <=> Adenosyl cobyrinate a,c diamide. Cob(I)yrinate a,c diamide + ATP <=> Adenosyl cobyrinate a,c diamide + Triphosphate (R05220, EC 2.5.1.17). Catalysed by cob(I)alamin adenosyltransferase: EB229_08255; cob(I)alamin adenosyltransferase: cobO.
  1-(5'-Phosphoribosyl)-5-amino-4-imidazolecarboxamide <=> 5-Amino-4-imidazolecarboxyamide. 1-(5'-Phosphoribosyl)-5-amino-4-imidazolecarboxamide + Diphosphate <=> 5-Amino-4-imidazolecarboxyamide + 5-Phospho-alpha-D-ribose 1-diphosphate (R04378, EC 2.4.2.7). Catalysed by adenine phosphoribosyltransferase: EB229_11290.
  Inosine <=> Hypoxanthine. Inosine + H2O <=> Hypoxanthine + D-Ribose (R01770, EC 3.2.2.2). Catalysed by inosine/uridine nucleosidase: EB229_16970.
  Hypoxanthine <=> Adenine. Adenine + H2O <=> Hypoxanthine + Ammonia (R01244, EC 3.5.4.2). Catalysed by adenine deaminase: ade (EB229_24235).
  Hypoxanthine <=> Deoxyinosine. Deoxyinosine + Orthophosphate <=> Hypoxanthine + 2-Deoxy-D-ribose 1-phosphate (R02748, EC 2.4.2.1). Catalysed by purine-nucleoside phosphorylase: EB229_09420; purine-nucleoside phosphorylase: EB229_21690.
  IMP <=> Hypoxanthine. IMP + Diphosphate <=> Hypoxanthine + 5-Phospho-alpha-D-ribose 1-diphosphate (R01132, EC 2.4.2.8). Catalysed by hypoxanthine phosphoribosyltransferase: hpt.
  Dimethylallyl diphosphate <=> tRNA containing 6-isopentenyladenosine. Dimethylallyl diphosphate + tRNA adenine <=> Diphosphate + tRNA containing 6-isopentenyladenosine (R01122, EC 2.5.1.75). Catalysed by tRNA dimethylallyltransferase: miaA (EB229_19155).
  3-Methyl-2-oxobutanoic acid <=> [Dihydrolipoyllysine-residue (2-methylpropanoyl)transferase] S-(2-methylpropanoyl)dihydrolipoyllysine. 3-Methyl-2-oxobutanoic acid + Enzyme N6-(lipoyl)lysine <=> [Dihydrolipoyllysine-residue (2-methylpropanoyl)transferase] S-(2-methylpropanoyl)dihydrolipoyllysine + CO2 (R01701, EC 1.2.4.4). Catalysed by 2-oxoisovalerate dehydrogenase E1 component subunit alpha: EB229_04555; 2-oxoisovalerate dehydrogenase E1 component subunit beta: EB229_04560; 2-oxoisovalerate dehydrogenase E1 component: EB229_02550.
  2-Oxobutanoate <=> 2-(alpha-Hydroxypropyl)thiamine diphosphate. 2-Oxobutanoate + Thiamin diphosphate <=> 2-(alpha-Hydroxypropyl)thiamine diphosphate + CO2 (R10996, EC 1.2.4.4). Catalysed by 2-oxoisovalerate dehydrogenase E1 component subunit alpha: EB229_04555; 2-oxoisovalerate dehydrogenase E1 component subunit beta: EB229_04560; 2-oxoisovalerate dehydrogenase E1 component: EB229_02550.
  2-(alpha-Hydroxypropyl)thiamine diphosphate <=> Enzyme N6-(S-propyldihydrolipoyl)lysine. 2-(alpha-Hydroxypropyl)thiamine diphosphate + Enzyme N6-(lipoyl)lysine <=> Enzyme N6-(S-propyldihydrolipoyl)lysine + Thiamin diphosphate (R10997, EC 1.2.4.4). Catalysed by 2-oxoisovalerate dehydrogenase E1 component subunit alpha: EB229_04555; 2-oxoisovalerate dehydrogenase E1 component subunit beta: EB229_04560; 2-oxoisovalerate dehydrogenase E1 component: EB229_02550.
  (S)-3-Methyl-2-oxopentanoic acid <=> [Dihydrolipoyllysine-residue (2-methylpropanoyl)transferase] S-(2-methylbutanoyl)dihydrolipoyllysine. (S)-3-Methyl-2-oxopentanoic acid + Enzyme N6-(lipoyl)lysine <=> [Dihydrolipoyllysine-residue (2-methylpropanoyl)transferase] S-(2-methylbutanoyl)dihydrolipoyllysine + CO2 (R04225, EC 1.2.4.4). Catalysed by 2-oxoisovalerate dehydrogenase E1 component subunit alpha: EB229_04555; 2-oxoisovalerate dehydrogenase E1 component subunit beta: EB229_04560; 2-oxoisovalerate dehydrogenase E1 component: EB229_02550.
  (S)-2-Methylbutanoyl-CoA <=> [Dihydrolipoyllysine-residue (2-methylpropanoyl)transferase] S-(2-methylbutanoyl)dihydrolipoyllysine. (S)-2-Methylbutanoyl-CoA + Enzyme N6-(dihydrolipoyl)lysine <=> CoA + [Dihydrolipoyllysine-residue (2-methylpropanoyl)transferase] S-(2-methylbutanoyl)dihydrolipoyllysine (R03174, EC 2.3.1.168). Catalysed by 2-oxoisovalerate dehydrogenase E2 component (dihydrolipoyl transacylase): EB229_04565.
  alpha-D-Glucose <=> D-Fructose (R00878, EC 5.3.1.5). Catalysed by xylose isomerase: xylA (EB229_02265).
  D-Fructose <=> D-Fructose 6-phosphate. ATP + D-Fructose <=> ADP + D-Fructose 6-phosphate (R00760, EC 2.7.1.4). Catalysed by fructokinase: EB229_28385.
  D-Fructose 1-phosphate <=> Glycerone phosphate. D-Fructose 1-phosphate <=> Glycerone phosphate + D-Glyceraldehyde (R02568, EC 4.1.2.13). Catalysed by fructose-bisphosphate aldolase, class I: EB229_07190; fructose-bisphosphate aldolase, class II: EB229_29830; fructose-bisphosphate aldolase, class I: EB229_30085.
  D-Mannose <=> D-Mannose 6-phosphate. Protein N(pi)-phospho-L-histidine + D-Mannose <=> Protein histidine + D-Mannose 6-phosphate (R02630, EC 2.7.1.191). Catalysed by mannose PTS system EIIA component: EB229_02025.
  alpha-D-Glucose <=> beta-D-Glucose (R01602, EC 5.1.3.3). Catalysed by aldose 1-epimerase: EB229_02620, EB229_20240, EB229_29495, EB229_30240.
  beta-D-Glucose <=> beta-D-Glucose 6-phosphate. ATP + beta-D-Glucose <=> ADP + beta-D-Glucose 6-phosphate (R01600, EC 2.7.1.2). Catalysed by glucokinase: EB229_03845; glucokinase: EB229_30030.
  beta-D-Glucose <=> beta-D-Glucose 6-phosphate. Polyphosphate + beta-D-Glucose <=> Polyphosphate + beta-D-Glucose 6-phosphate (R02187, EC 2.7.1.63). Catalysed by polyphosphate glucokinase: EB229_05555.
  alpha-D-Glucose <=> Dextrin. Dextrin + H2O <=> D-Glucose + Dextrin (R01791, EC 3.2.1.3). Catalysed by glucoamylase: EB229_05570.
  CTP <=> CMP. CTP + H2O <=> CMP + Diphosphate (R00515, EC 3.6.1.9, 3.6.1.-). Catalysed by nucleoside triphosphate diphosphatase: EB229_23230; nucleoside triphosphate pyrophosphatase: EB229_04445, EB229_12505.
  CMP <=> Cytidine. CMP + H2O <=> Cytidine + Orthophosphate (R00511, EC 3.1.3.5). Catalysed by 5'/3'-nucleotidase: EB229_07705, surE; 5'-nucleotidase / UDP-sugar diphosphatase: EB229_09945.
  Cytidine <=> Uridine. Cytidine + H2O <=> Uridine + Ammonia (R01878, EC 3.5.4.5). Catalysed by cytidine deaminase: cdd (EB229_09425).
  Uridine <=> Uracil. Uridine + H2O <=> Uracil + D-Ribose (R01080, EC 3.2.2.3). Catalysed by inosine/uridine nucleosidase: EB229_16970.
  Uracil <=> Cytosine. Cytosine + H2O <=> Uracil + Ammonia (R00974, EC 3.5.4.1). Catalysed by cytosine/creatinine deaminase: EB229_00830, EB229_19740.
  Uracil <=> Pseudouridine 5'-phosphate. Uracil + D-Ribose 5-phosphate <=> Pseudouridine 5'-phosphate + H2O (R01055, EC 4.2.1.70). Catalysed by pseudouridylate synthase: EB229_24760.
  CDP <=> CMP. ATP + CMP <=> ADP + CDP (R00512, EC 2.7.4.25). Catalysed by CMP/dCMP kinase: EB229_01500.
  dCTP <=> dUTP. dCTP + H2O <=> dUTP + Ammonia (R02325, EC 3.5.4.13). Catalysed by dCTP deaminase: EB229_34130.
  dUDP <=> dUMP. ATP + dUMP <=> ADP + dUDP (R02098, EC 2.7.4.9). Catalysed by dTMP kinase: EB229_23140.
  L-Lysine <=> (3S)-3,6-Diaminohexanoate (R00461, EC 5.4.3.2). Catalysed by lysine 2,3-aminomutase: EB229_17065.
  D-Lysine <=> 6-Amino-2-oxohexanoate. D-Lysine + 2-Oxo acid <=> 6-Amino-2-oxohexanoate + D-Amino acid (R02851, EC 2.6.1.21). Catalysed by D-alanine transaminase: EB229_23245.
  L-Serine <=> D-Serine (R00589, EC 5.1.1.10). Catalysed by amino-acid racemase: EB229_06065.
  L-Serine <=> Dehydroalanine. L-Serine <=> Dehydroalanine + H2O (R00590, EC 4.3.1.17). Catalysed by L-serine dehydratase: EB229_22345.
  L-Serine <=> L-Cysteine. L-Serine + Hydrogen sulfide <=> L-Cysteine + H2O (R00891, EC 4.2.1.22). Catalysed by cystathionine beta-synthase: EB229_04385.
  L-Serine <=> 5,10-Methylenetetrahydromethanopterin. L-Serine + 5,6,7,8-Tetrahydromethanopterin <=> 5,10-Methylenetetrahydromethanopterin + Glycine + H2O (R09099, EC 2.1.2.1). Catalysed by glycine hydroxymethyltransferase: EB229_25655, EB229_32345.
  D-Glycerate <=> 2-Hydroxy-3-oxopropanoate. D-Glycerate + NAD+ <=> 2-Hydroxy-3-oxopropanoate + NADH + H+ (R01745, EC 1.1.1.60). Catalysed by 2-hydroxy-3-oxopropionate reductase: EB229_23835.
  D-Glycerate <=> 2-Hydroxy-3-oxopropanoate. D-Glycerate + NADP+ <=> 2-Hydroxy-3-oxopropanoate + NADPH + H+ (R01747, EC 1.1.1.60). Catalysed by 2-hydroxy-3-oxopropionate reductase: EB229_23835.
  N-Acetyl-D-glucosamine <=> N-Acetyl-alpha-D-glucosamine 1-phosphate. N-Acetyl-D-glucosamine + ATP <=> N-Acetyl-alpha-D-glucosamine 1-phosphate + ADP (R08968, EC 2.7.1.162, 2.7.1.-). Catalysed by N-acetylmuramate 1-kinase: tsaE.
  Chitobiose <=> N-Acetyl-D-glucosamine. Chitobiose + H2O <=> 2 N-Acetyl-D-glucosamine (R00022, EC 3.2.1.52). Catalysed by beta-N-acetylhexosaminidase: EB229_20565.
  Uroporphyrinogen I <=> Coproporphyrinogen I. Uroporphyrinogen I <=> Coproporphyrinogen I + 4 CO2 (R04972, EC 4.1.1.37). Catalysed by uroporphyrinogen decarboxylase: EB229_04460.
  Heme <=> Heme O. Heme + H2O + trans,trans-Farnesyl diphosphate <=> Heme O + Diphosphate (R07411, EC 2.5.1.141). Catalysed by heme o synthase: EB229_20720, EB229_28720.
  Heme O <=> Heme A. Heme O + H2O + 2 Acceptor <=> Heme A + 2 Reduced acceptor (R07412, EC 1.17.99.9). Catalysed by heme a synthase: EB229_25435.
  Hydroxyproline <=> L-1-Pyrroline-3-hydroxy-5-carboxylate. Hydroxyproline + NAD+ <=> L-1-Pyrroline-3-hydroxy-5-carboxylate + NADH + H+ (R03291, EC 1.5.1.2). Catalysed by pyrroline-5-carboxylate reductase: EB229_12920, EB229_23195.
  Hydroxyproline <=> L-1-Pyrroline-3-hydroxy-5-carboxylate. Hydroxyproline + NADP+ <=> L-1-Pyrroline-3-hydroxy-5-carboxylate + NADPH + H+ (R03293, EC 1.5.1.2). Catalysed by pyrroline-5-carboxylate reductase: EB229_12920, EB229_23195.
  alpha-D-Ribose 1-phosphate <=> D-Ribose 5-phosphate (R01057, EC 5.4.2.2, 5.4.2.7). Catalysed by phosphoglucomutase: EB229_28335; phosphopentomutase: EB229_34395.
  UMP <=> UTP. UTP + H2O <=> UMP + Diphosphate (R00662, EC 3.6.1.9, 3.6.1.-). Catalysed by nucleoside triphosphate diphosphatase: EB229_23230; nucleoside triphosphate pyrophosphatase: EB229_04445, EB229_12505.
  UMP <=> Uridine. UMP + H2O <=> Uridine + Orthophosphate (R00963, EC 3.1.3.5). Catalysed by 5'/3'-nucleotidase: EB229_07705, surE; 5'-nucleotidase / UDP-sugar diphosphatase: EB229_09945.
  UMP <=> Uracil. UMP + Diphosphate <=> Uracil + 5-Phospho-alpha-D-ribose 1-diphosphate (R00966, EC 2.4.2.9). Catalysed by uracil phosphoribosyltransferase: EB229_09405.
  Riboflavin <=> FMN. FMN + H2O <=> Riboflavin + Orthophosphate (R00548, EC 3.1.3.2). Catalysed by acid phosphatase (class A): EB229_11280.
  Thiamin diphosphate <=> Thiamin monophosphate. Thiamin diphosphate + H2O <=> Thiamin monophosphate + Orthophosphate (R00615, EC 3.6.1.-). Catalysed by ribosome biogenesis GTPase / thiamine phosphate phosphatase: rsgA.
  Thiamin diphosphate <=> Thiamin triphosphate. Thiamin diphosphate + ADP <=> Thiamin triphosphate + AMP (R11319, EC 2.7.4.3). Catalysed by adenylate kinase: EB229_23595.
  Inositol 1-phosphate <=> myo-Inositol. Inositol 1-phosphate + H2O <=> myo-Inositol + Orthophosphate (R01185, EC 3.1.3.25). Catalysed by myo-inositol-1(or 4)-monophosphatase: EB229_03010, EB229_06505, EB229_26225.
  myo-Inositol <=> 2,4,6/3,5-Pentahydroxycyclohexanone. myo-Inositol + NAD+ <=> 2,4,6/3,5-Pentahydroxycyclohexanone + NADH + H+ (R01183, EC 1.1.1.18). Catalysed by myo-inositol 2-dehydrogenase / D-chiro-inositol 1-dehydrogenase: iolG (EB229_02420).
  2,4,6/3,5-Pentahydroxycyclohexanone <=> 3D-3,5/4-Trihydroxycyclohexane-1,2-dione. 2,4,6/3,5-Pentahydroxycyclohexanone <=> 3D-3,5/4-Trihydroxycyclohexane-1,2-dione + H2O (R02782, EC 4.2.1.44). Catalysed by inosose dehydratase: iolE (EB229_02465), iolE (EB229_12280), EB229_12615.
  3D-3,5/4-Trihydroxycyclohexane-1,2-dione <=> 5-Deoxy-D-glucuronate. 3D-3,5/4-Trihydroxycyclohexane-1,2-dione + H2O <=> 5-Deoxy-D-glucuronate (R08603, EC 3.7.1.22). Catalysed by 3D-(3,5/4)-trihydroxycyclohexane-1,2-dione acylhydrolase (decyclizing): iolD (EB229_02460).
  5-Deoxy-D-glucuronate <=> 2-Deoxy-5-keto-D-gluconic acid (R08503, EC 5.3.1.30). Catalysed by 5-deoxy-glucuronate isomerase: iolB (EB229_02475).
  Menaquinone <=> Menaquinol. Menaquinone + H+ + NADH <=> Menaquinol + NAD+ (R02964, EC 1.6.5.2). Catalysed by NAD(P)H dehydrogenase (quinone): EB229_12645, EB229_27440; NAD(P)H dehydrogenase (quinone): EB229_15965, EB229_19270.
  4-Hydroxybenzoate <=> 3,4-Dihydroxybenzoate. 4-Hydroxybenzoate + Oxygen + NADPH + H+ <=> 3,4-Dihydroxybenzoate + NADP+ + H2O (R01298, EC 1.14.13.2). Catalysed by p-hydroxybenzoate 3-monooxygenase: pobA (EB229_30170).
  2-Polyprenyl-6-methoxyphenol <=> 2-Polyprenyl-6-methoxy-1,4-benzoquinone. 2-Polyprenyl-6-methoxyphenol + Oxygen <=> 2-Polyprenyl-6-methoxy-1,4-benzoquinone + H2O (R08773, EC 1.14.13.-). Catalysed by 2-octaprenyl-6-methoxyphenol hydroxylase: EB229_05390, EB229_22980.
  2-Polyprenyl-6-methoxy-1,4-benzoquinone <=> 2-Polyprenyl-3-methyl-6-methoxy-1,4-benzoquinone. 2-Polyprenyl-6-methoxy-1,4-benzoquinone + S-Adenosyl-L-methionine <=> 2-Polyprenyl-3-methyl-6-methoxy-1,4-benzoquinone + S-Adenosyl-L-homocysteine (R08774). Catalysed by demethylmenaquinone methyltransferase / 2-methoxy-6-polyprenyl-1,4-benzoquinol methylase: ubiE.
  Links Ubiquinol and Ubiquinone. 2 Ubiquinol + Oxygen + 4 H+ <=> 2 Ubiquinone + 2 H2O + 4 H+ (R11325, EC 7.1.1.7). Catalysed by cytochrome bd ubiquinol oxidase subunit I: EB229_04315; cytochrome bd ubiquinol oxidase subunit II: EB229_04310.
  Links Ubiquinol and Ubiquinone. 2 Ubiquinol + Oxygen + 8 H+ <=> 2 Ubiquinone + 2 H2O + 8 H+ (R11335, EC 7.1.1.3). Catalysed by cytochrome o ubiquinol oxidase subunit II: cyoA (EB229_14245); cytochrome o ubiquinol oxidase subunit I: cyoB (EB229_14250).
  meso-2,6-Diaminoheptanedioate <=> UDP-N-acetylmuramoyl-L-alanyl-gamma-D-glutamyl-meso-2,6-diaminopimelate. ATP + UDP-N-acetylmuramoyl-L-alanyl-D-glutamate + meso-2,6-Diaminoheptanedioate <=> ADP + Orthophosphate + UDP-N-acetylmuramoyl-L-alanyl-gamma-D-glutamyl-meso-2,6-diaminopimelate (R02788, EC 6.3.2.13). Catalysed by UDP-N-acetylmuramoyl-L-alanyl-D-glutamate--2,6-diaminopimelate ligase: EB229_18690.
  UDP-N-acetylmuramoyl-L-alanyl-gamma-D-glutamyl-meso-2,6-diaminopimelate <=> UDP-N-acetylmuramoyl-L-alanyl-D-glutamyl-6-carboxy-L-lysyl-D-alanyl-D-alanine. ATP + UDP-N-acetylmuramoyl-L-alanyl-gamma-D-glutamyl-meso-2,6-diaminopimelate + D-Alanyl-D-alanine <=> ADP + Orthophosphate + UDP-N-acetylmuramoyl-L-alanyl-D-glutamyl-6-carboxy-L-lysyl-D-alanyl-D-alanine (R04617, EC 6.3.2.10). Catalysed by UDP-N-acetylmuramoyl-tripeptide--D-alanyl-D-alanine ligase: EB229_18695.
  UDP-N-acetylmuramoyl-L-alanyl-D-glutamyl-6-carboxy-L-lysyl-D-alanyl-D-alanine <=> Undecaprenyl-diphospho-N-acetylmuramoyl-L-alanyl-D-glutamyl-meso-2,6-diaminopimeloyl-D-alanyl-D-alanine. UDP-N-acetylmuramoyl-L-alanyl-D-glutamyl-6-carboxy-L-lysyl-D-alanyl-D-alanine + di-trans,poly-cis-Undecaprenyl phosphate <=> UMP + Undecaprenyl-diphospho-N-acetylmuramoyl-L-alanyl-D-glutamyl-meso-2,6-diaminopimeloyl-D-alanyl-D-alanine (R05630, EC 2.7.8.13). Catalysed by phospho-N-acetylmuramoyl-pentapeptide-transferase: EB229_18700.
  Undecaprenyl-diphospho-N-acetylmuramoyl-L-alanyl-D-glutamyl-meso-2,6-diaminopimeloyl-D-alanyl-D-alanine <=> Undecaprenyl-diphospho-N-acetylmuramoyl-(N-acetylglucosamine)-L-alanyl-D-glutamyl-meso-2,6-diaminopimeloyl-D-alanyl-D-alanine. Undecaprenyl-diphospho-N-acetylmuramoyl-L-alanyl-D-glutamyl-meso-2,6-diaminopimeloyl-D-alanyl-D-alanine + UDP-N-acetyl-alpha-D-glucosamine <=> Undecaprenyl-diphospho-N-acetylmuramoyl-(N-acetylglucosamine)-L-alanyl-D-glutamyl-meso-2,6-diaminopimeloyl-D-alanyl-D-alanine + UDP (R05032, EC 2.4.1.227). Catalysed by UDP-N-acetylglucosamine--N-acetylmuramyl-(pentapeptide) pyrophosphoryl-undecaprenol N-acetylglucosamine transferase: murG (EB229_18715).
  UDP-glucose <=> D-Glucose 1-phosphate. UDP-glucose + H2O <=> UMP + D-Glucose 1-phosphate (R00287, EC 3.6.1.9). Catalysed by nucleoside triphosphate diphosphatase: EB229_23230.
  Sucrose <=> D-Glucose + D-Fructose. Sucrose + H2O <=> D-Fructose + D-Glucose (R00801, EC 3.2.1.20). Catalysed by alpha-glucosidase: EB229_01950, EB229_28325.
  UDP-glucose <=> alpha,alpha'-Trehalose 6-phosphate. UDP-glucose + alpha-D-Glucose 6-phosphate <=> UDP + alpha,alpha'-Trehalose 6-phosphate (R02737, EC 2.4.1.15). Catalysed by trehalose 6-phosphate synthase: EB229_35380; trehalose 6-phosphate synthase/phosphatase: EB229_22255.
  alpha,alpha'-Trehalose 6-phosphate <=> alpha,alpha-Trehalose. alpha,alpha'-Trehalose 6-phosphate + H2O <=> alpha,alpha-Trehalose + Orthophosphate (R02778, EC 3.1.3.12). Catalysed by trehalose 6-phosphate phosphatase: otsB (EB229_22260); trehalose 6-phosphate synthase/phosphatase: EB229_22255.
  D-Glucuronolactone <=> D-Glucarate. D-Glucuronolactone + NAD+ + 2 H2O <=> D-Glucarate + NADH + H+ (R02957, EC 1.2.1.3). Catalysed by aldehyde dehydrogenase (NAD+): EB229_03485, EB229_13425, EB229_15770, EB229_16160, EB229_32895.
  D-Glucarate <=> 5-Dehydro-4-deoxy-D-glucarate. D-Glucarate <=> 5-Dehydro-4-deoxy-D-glucarate + H2O (R02752, EC 4.2.1.40). Catalysed by glucarate dehydratase: EB229_29565.
  5-Dehydro-4-deoxy-D-glucarate <=> 2,5-Dioxopentanoate. 5-Dehydro-4-deoxy-D-glucarate <=> 2,5-Dioxopentanoate + H2O + CO2 (R02279, EC 4.2.1.41). Catalysed by 5-dehydro-4-deoxyglucarate dehydratase: kdgD (EB229_30905).
  2,5-Dioxopentanoate <=> 2-Oxoglutarate. 2,5-Dioxopentanoate + NAD+ + H2O <=> 2-Oxoglutarate + NADH + H+ (R11768, EC 1.2.1.-). Catalysed by alpha-ketoglutaric semialdehyde dehydrogenase: EB229_01380.
  D-Glucarate <=> 2-Dehydro-3-deoxy-D-glucarate. D-Glucarate <=> 2-Dehydro-3-deoxy-D-glucarate + H2O (R08056, EC 4.2.1.40). Catalysed by glucarate dehydratase: EB229_29565.
  3-Dehydro-L-gulonate <=> 3-Dehydro-L-gulonate 6-phosphate. 3-Dehydro-L-gulonate + ATP <=> 3-Dehydro-L-gulonate 6-phosphate + ADP (R07127, EC 2.7.1.53). Catalysed by L-xylulokinase: EB229_19105.
  L-Xylulose <=> L-Xylulose 5-phosphate. ATP + L-Xylulose <=> ADP + L-Xylulose 5-phosphate (R01901, EC 2.7.1.53). Catalysed by L-xylulokinase: EB229_19105.
  L-Arabinonate <=> 2-Dehydro-3-deoxy-L-arabinonate. L-Arabinonate <=> 2-Dehydro-3-deoxy-L-arabinonate + H2O (R02522, EC 4.2.1.25). Catalysed by L-arabonate dehydrase: EB229_30250.
  O-Succinyl-L-homoserine <=> L-Homocysteine. O-Succinyl-L-homoserine + Hydrogen sulfide <=> L-Homocysteine + Succinate (R01288, EC 2.5.1.-). Catalysed by O-succinylhomoserine sulfhydrylase: EB229_34135.
  Indole-3-acetaldehyde <=> Indole-3-acetate. Indole-3-acetaldehyde + NAD+ + H2O <=> Indole-3-acetate + NADH + H+ (R02678, EC 1.2.1.3). Catalysed by aldehyde dehydrogenase (NAD+): EB229_03485, EB229_13425, EB229_15770, EB229_16160, EB229_32895.
  L-Tryptophan <=> (Indol-3-yl)acetamide. L-Tryptophan + Oxygen <=> (Indol-3-yl)acetamide + CO2 + H2O (R00679, EC 1.13.12.3). Catalysed by tryptophan 2-monooxygenase: EB229_14710.
  (Indol-3-yl)acetamide <=> Indole-3-acetate. (Indol-3-yl)acetamide + H2O <=> Indole-3-acetate + Ammonia (R03096, EC 3.5.1.4). Catalysed by amidase: EB229_00880, EB229_03195, EB229_04690, EB229_09260, EB229_10085, EB229_15800.
  (Indol-3-yl)acetamide <=> 3-Indoleacetonitrile. (Indol-3-yl)acetamide <=> 3-Indoleacetonitrile + H2O (R04020, EC 4.2.1.84). Catalysed by nitrile hydratase subunit alpha: nthA (EB229_19225); nitrile hydratase subunit beta: nthB (EB229_19230).
  3-Oxoadipate <=> 2-Maleylacetate. 3-Oxoadipate + NAD+ <=> 2-Maleylacetate + NADH + H+ (R02988, EC 1.3.1.32). Catalysed by maleylacetate reductase: EB229_15625.
  3-Oxoadipate <=> 2-Maleylacetate. 3-Oxoadipate + NADP+ <=> 2-Maleylacetate + NADPH + H+ (R02989, EC 1.3.1.32). Catalysed by maleylacetate reductase: EB229_15625.
  L-Formylkynurenine <=> Formylanthranilate. L-Formylkynurenine + H2O <=> Formylanthranilate + L-Alanine (R03936, EC 3.7.1.3). Catalysed by kynureninase: kynU.
  Anthranilate <=> L-Kynurenine. L-Kynurenine + H2O <=> Anthranilate + L-Alanine (R00987, EC 3.7.1.3). Catalysed by kynureninase: kynU.
  3-Hydroxyanthranilate <=> Cinnavalininate. 2 3-Hydroxyanthranilate + 4 Oxygen <=> Cinnavalininate + 2 Superoxide + 2 Hydrogen peroxide + 2 H+ (R02670, EC 1.11.1.21, 1.11.1.6). Catalysed by catalase: EB229_16630; catalase-peroxidase: katG.
  Nicotinate D-ribonucleotide <=> Nicotinate. Nicotinate D-ribonucleotide + Diphosphate + ADP + Orthophosphate <=> Nicotinate + 5-Phospho-alpha-D-ribose 1-diphosphate + ATP + H2O + H+ (R01724, EC 6.3.4.21). Catalysed by nicotinate phosphoribosyltransferase: pncB (EB229_02925).
  Nicotinate <=> Nicotinamide. Nicotinamide + H2O <=> Nicotinate + Ammonia (R01268, EC 3.5.1.19). Catalysed by nicotinamidase/pyrazinamidase: EB229_02975.
  Nicotinate D-ribonucleotide <=> Deamino-NAD+. Deamino-NAD+ + H2O <=> AMP + Nicotinate D-ribonucleotide (R03004, EC 3.6.1.22, 3.6.1.9). Catalysed by NAD+ diphosphatase: EB229_00305; nucleoside triphosphate diphosphatase: EB229_23230.
  Nicotinate D-ribonucleotide <=> Nicotinate D-ribonucleoside. Nicotinate D-ribonucleotide + H2O <=> Nicotinate D-ribonucleoside + Orthophosphate (R03346, EC 3.1.3.5). Catalysed by 5'/3'-nucleotidase: EB229_07705, surE; 5'-nucleotidase / UDP-sugar diphosphatase: EB229_09945.
  Nicotinate D-ribonucleoside <=> Nicotinate. Nicotinate D-ribonucleoside + Orthophosphate <=> Nicotinate + alpha-D-Ribose 1-phosphate + H+ (R02295, EC 2.4.2.1). Catalysed by purine-nucleoside phosphorylase: EB229_09420; purine-nucleoside phosphorylase: EB229_21690.
  NAD+ <=> NADP+. ATP + NAD+ <=> ADP + NADP+ (R00104, EC 2.7.1.23). Catalysed by NAD+ kinase: EB229_23935.
  NAD+ <=> NADP+. NADPH + NAD+ <=> NADP+ + NADH (R00112, EC 1.6.1.1). Catalysed by NAD(P) transhydrogenase: EB229_25770.
  NAD+ <=> Nicotinamide. NAD+ + Histone N6-acetyl-L-lysine + H2O <=> Nicotinamide + Histone-L-lysine + O-Acetyl-ADP-ribose + H+ (R10633, EC 2.3.1.286). Catalysed by NAD-dependent protein deacetylase/lipoamidase: EB229_28745.
  NAD+ <=> Nicotinamide. NAD+ + Protein N6-acetyl-L-lysine + H2O <=> Nicotinamide + Protein lysine + O-Acetyl-ADP-ribose + H+ (R10634, EC 2.3.1.286). Catalysed by NAD-dependent protein deacetylase/lipoamidase: EB229_28745.
  NAD+ <=> NADP+. NADPH + NAD+ + H+ <=> NADP+ + NADH + H+ (R13176, EC 7.1.1.1). Catalysed by proton-translocating NAD(P)+ transhydrogenase subunit alpha: EB229_01615, EB229_01620; proton-translocating NAD(P)+ transhydrogenase subunit beta: EB229_01610.
  dGDP <=> dGTP. dGTP + Pyruvate <=> dGDP + Phosphoenolpyruvate (R01858, EC 2.7.1.40). Catalysed by pyruvate kinase: pyk.
  dGDP <=> dGMP. ATP + dGMP <=> ADP + dGDP (R02090, EC 2.7.4.8). Catalysed by guanylate kinase: EB229_27245.
  dCDP <=> dCMP. ATP + dCMP <=> ADP + dCDP (R01665, EC 2.7.4.25). Catalysed by CMP/dCMP kinase: EB229_01500.
  Links Enzyme N6-(lipoyl)lysine + 4-Methyl-2-oxopentanoate and [Dihydrolipoyllysine-residue (2-methylpropanoyl)transferase] S-(3-methylbutanoyl)dihydrolipoyllysine. 4-Methyl-2-oxopentanoate + Enzyme N6-(lipoyl)lysine <=> [Dihydrolipoyllysine-residue (2-methylpropanoyl)transferase] S-(3-methylbutanoyl)dihydrolipoyllysine + CO2 (R01702, EC 1.2.4.4). Catalysed by 2-oxoisovalerate dehydrogenase E1 component subunit alpha: EB229_04555; 2-oxoisovalerate dehydrogenase E1 component subunit beta: EB229_04560; 2-oxoisovalerate dehydrogenase E1 component: EB229_02550.
  L-Alanine <=> Pyruvate. L-Alanine + NAD+ + H2O <=> Pyruvate + Ammonia + NADH + H+ (R00396, EC 1.4.1.1). Catalysed by alanine dehydrogenase: ald (EB229_23415).
  L-Alanine <=> D-Alanine (R00401, EC 5.1.1.1). Catalysed by alanine racemase: alr (EB229_06235).
  2,3-Dihydroxytoluene <=> 2-Hydroxy-6-keto-2,4-heptadienoate. 2,3-Dihydroxytoluene + Oxygen <=> 2-Hydroxy-6-keto-2,4-heptadienoate (R04089, EC 1.13.11.2). Catalysed by catechol 2,3-dioxygenase: EB229_24575.
  Formate <=> CO2. Formate + NAD+ <=> H+ + CO2 + NADH (R00519, EC 1.17.1.9). Catalysed by formate dehydrogenase major subunit: EB229_00685; formate dehydrogenase iron-sulfur subunit: EB229_00680; formate dehydrogenase subunit delta: EB229_00700; formate dehydrogenase subunit gamma: EB229_00675.
  L-Citrulline <=> L-Arginine. L-Arginine + H2O <=> L-Citrulline + Ammonia (R00552, EC 3.5.3.6). Catalysed by arginine deiminase: EB229_15205.
  4-Guanidinobutanamide <=> 4-Guanidinobutanoate. 4-Guanidinobutanamide + H2O <=> 4-Guanidinobutanoate + Ammonia (R03180, EC 3.5.1.4). Catalysed by amidase: EB229_00880, EB229_03195, EB229_04690, EB229_09260, EB229_10085, EB229_15800.
  L-Arginine <=> D-Arginine (R00567, EC 5.1.1.10). Catalysed by amino-acid racemase: EB229_06065.
  D-Arginine <=> 5-Guanidino-2-oxopentanoate. D-Arginine + 2-Oxo acid <=> 5-Guanidino-2-oxopentanoate + D-Amino acid (R02924, EC 2.6.1.21). Catalysed by D-alanine transaminase: EB229_23245.
  L-Arginine <=> 5-Guanidino-2-oxopentanoate. L-Arginine + Pyruvate <=> 5-Guanidino-2-oxopentanoate + L-Alanine (R08197, EC 2.6.1.84). Catalysed by arginine:pyruvate transaminase: EB229_19765.
  Indole <=> L-Tryptophan. L-Serine + Indole <=> L-Tryptophan + H2O (R00674, EC 4.2.1.20). Catalysed by tryptophan synthase alpha chain: EB229_02100; tryptophan synthase beta chain: trpB.
  Pyridoxal phosphate <=> Pyridoxamine phosphate. Pyridoxamine phosphate + H2O + Oxygen <=> Pyridoxal phosphate + Ammonia + Hydrogen peroxide (R00277, EC 1.4.3.5). Catalysed by pyridoxamine 5'-phosphate oxidase: EB229_28870.
  Pyridoxamine phosphate <=> Pyridoxamine. ATP + Pyridoxamine <=> ADP + Pyridoxamine phosphate (R02493, EC 2.7.1.35). Catalysed by pyridoxine kinase: pdxY.
  D-Gluconic acid <=> D-Glucono-1,5-lactone. D-Glucono-1,5-lactone + H2O <=> D-Gluconic acid (R01519, EC 3.1.1.17). Catalysed by gluconolactonase: EB229_05115, EB229_31085.
  D-Glucono-1,5-lactone <=> beta-D-Glucose. beta-D-Glucose + NAD+ <=> D-Glucono-1,5-lactone + NADH + H+ (R01520, EC 1.1.1.47). Catalysed by glucose 1-dehydrogenase: EB229_30880.
  D-Glucono-1,5-lactone <=> beta-D-Glucose. beta-D-Glucose + NADP+ <=> D-Glucono-1,5-lactone + NADPH + H+ (R01521, EC 1.1.1.47). Catalysed by glucose 1-dehydrogenase: EB229_30880.
  D-Glucono-1,5-lactone <=> D-Glucose. D-Glucose + Ubiquinone <=> D-Glucono-1,5-lactone + Ubiquinol (R06620, EC 1.1.5.2). Catalysed by quinoprotein glucose dehydrogenase: EB229_18910.
  D-Gluconic acid <=> 6-Phospho-D-gluconate. ATP + D-Gluconic acid <=> ADP + 6-Phospho-D-gluconate (R01737, EC 2.7.1.12). Catalysed by gluconokinase: EB229_18225.
  2-Dehydro-3-deoxy-D-gluconate <=> (4S)-4,6-Dihydroxy-2,5-dioxohexanoate. 2-Dehydro-3-deoxy-D-gluconate + NAD+ <=> (4S)-4,6-Dihydroxy-2,5-dioxohexanoate + NADH + H+ (R01542, EC 1.1.1.127). Catalysed by 2-dehydro-3-deoxy-D-gluconate 5-dehydrogenase: kduD (EB229_06115).
  O-Phospho-L-serine <=> L-Cysteine. O-Phospho-L-serine + Hydrogen sulfide <=> L-Cysteine + Orthophosphate (R07274, EC 2.5.1.47). Catalysed by cysteine synthase: EB229_03750, cysK, EB229_23450.
  O-Phospho-L-serine <=> S-Sulfo-L-cysteine. O-Phospho-L-serine + Thiosulfate <=> S-Sulfo-L-cysteine + Orthophosphate (R12092, EC 2.8.5.1). Catalysed by S-sulfo-L-cysteine synthase (3-phospho-L-serine-dependent): EB229_34580.
  Tryptamine <=> Indole-3-acetaldehyde. Tryptamine + H2O + Oxygen <=> Indole-3-acetaldehyde + Ammonia + Hydrogen peroxide (R02173, EC 1.4.3.4). Catalysed by monoamine oxidase: EB229_07510.
  Thymine <=> Thymidine. Thymidine + Orthophosphate <=> Thymine + 2-Deoxy-D-ribose 1-phosphate (R01570, EC 2.4.2.4). Catalysed by thymidine phosphorylase: deoA (EB229_09415).
  Thymidine <=> dTMP. ATP + Thymidine <=> ADP + dTMP (R01567, EC 2.7.1.21). Catalysed by thymidine kinase: EB229_11105.
  dTTP <=> dTMP. dTTP + H2O <=> dTMP + Diphosphate (R11323, EC 3.6.1.9, 3.6.1.-). Catalysed by nucleoside triphosphate diphosphatase: EB229_23230; nucleoside triphosphate pyrophosphatase: EB229_04445, EB229_12505.
  Thymidine <=> dTMP. dTMP + H2O <=> Thymidine + Orthophosphate (R01569, EC 3.1.3.5, 3.1.3.89). Catalysed by 5'/3'-nucleotidase: EB229_07705, surE; 5'-nucleotidase: EB229_27550; 5'-nucleotidase / UDP-sugar diphosphatase: EB229_09945.
  7,8-Diaminononanoate <=> 8-Amino-7-(carboxyamino)nonanoate. 7,8-Diaminononanoate + CO2 <=> 8-Amino-7-(carboxyamino)nonanoate (R12933, EC 6.3.3.3). Catalysed by dethiobiotin synthetase: bioD.
  3-Hydroxypimeloyl-CoA <=> 3-Oxopimeloyl-CoA. 3-Hydroxypimeloyl-CoA + NAD+ <=> 3-Oxopimeloyl-CoA + NADH + H+ (R05305, EC 1.1.1.35). Catalysed by 3-hydroxyacyl-CoA dehydrogenase / enoyl-CoA hydratase / 3-hydroxybutyryl-CoA epimerase: EB229_34235; 3-hydroxyacyl-CoA dehydrogenase: EB229_05595.
